Cardiolipin Biosynthesis CL(i-13:0/a-17:0/a-17:0/a-15:0) (SMP0055964, PW056881)

Organism: Homo sapiens
Category: Disease

Summary:
Cardiolipin (CL) is an important component of the inner mitochondrial membrane where it constitutes about 20% of the total lipid composition. It is essential for the optimal function of numerous enzymes that are involved in mitochondrial energy metabolism. (Wikipedia) Cardiolipin biosynthesis occurs mainly in the mitochondria, but there also exists an alternative synthesis route for CDP-diacylglycerol that takes place in the endoplasmic reticulum. This second route may supplement this pathway. All membrane-localized enzymes are coloured dark green in the image. First, dihydroxyacetone phosphate (or glycerone phosphate) from glycolysis is used by the cytosolic enzyme glycerol-3-phosphate dehydrogenase [NAD(+)] to synthesize sn-glycerol 3-phosphate. Second, the mitochondrial outer membrane enzyme glycerol-3-phosphate acyltransferase esterifies an acyl-group to the sn-1 position of sn-glycerol 3-phosphate to form 1-acyl-sn-glycerol 3-phosphate (lysophosphatidic acid or LPA). Third, the enzyme 1-acyl-sn-glycerol-3-phosphate acyltransferase converts LPA into phosphatidic acid (PA or 1,2-diacyl-sn-glycerol 3-phosphate) by esterifying an acyl-group to the sn-2 position of the glycerol backbone. PA is then transferred to the inner mitochondrial membrane to continue cardiolipin synthesis. Fourth, magnesium-dependent phosphatidate cytidylyltransferase catalyzes the conversion of PA into CDP-diacylglycerol. Fifth, CDP-diacylglycerol--glycerol-3-phosphate 3-phosphatidyltransferase synthesizes phosphatidylglycerophosphate (PGP). Sixth, phosphatidylglycerophosphatase and protein-tyrosine phosphatase dephosphorylates PGP to form phosphatidylglycerol (PG). Last, cardiolipin synthase catalyzes the synthesis of cardiolipin by transferring a phosphatidyl group from a second CDP-diacylglycerol to PG. It requires a divalent metal cation cofactor. Newly synthesized cardiolipins undergo remodeling, a process carried out by the enzyme tafazzin. A mutated tafazzin gene disrupts this post-synthetic remodeling and causes Barth syndrome (BTHS), an X-linked human disease (PMID: 16973164). BTHS patients seem to lack acyl specificity and consequently, many potential cardiolipin species can exist (PMID: 16226238).

Reactions and transport:
1. NADH + Dihydroxyacetone phosphate + Hydrogen Ion => NAD + Glycerol 3-phosphate; enzyme: Glycerol-3-phosphate dehydrogenase [NAD(+)], cytoplasmic (GPD1)
2. Isotridecanoyl-CoA + Glycerol 3-phosphate => Coenzyme A + LPA(i-13:0/0:0); enzyme: Glycerol-3-phosphate acyltransferase 1, mitochondrial (GPAM)
3. Anteisoheptadecanoyl-CoA + LPA(i-13:0/0:0) => Coenzyme A + PA(i-13:0/a-17:0); enzyme: 1-acyl-sn-glycerol-3-phosphate acyltransferase epsilon (AGPAT5)
4. Cytidine triphosphate + PA(i-13:0/a-17:0) => CDP-DG(i-13:0/a-17:0) + Pyrophosphate; enzyme: Phosphatidate cytidylyltransferase 2 (CDS2); EC 2.7.7.41
5. CDP-DG(i-13:0/a-17:0) + Glycerol 3-phosphate => Cytidine monophosphate + PGP(i-13:0/a-17:0); enzyme: CDP-diacylglycerol--glycerol-3-phosphate 3-phosphatidyltransferase, mitochondrial (PGS1); EC 2.7.8.5
6. Water + PGP(i-13:0/a-17:0) => PG(i-13:0/a-17:0) + Phosphate; enzyme: Phosphatidylglycerophosphatase and protein-tyrosine phosphatase 1 (PTPMT1)
7. CDP-DG(a-17:0/a-15:0) + PG(i-13:0/a-17:0) => Cytidine monophosphate + CL(i-13:0/a-17:0/a-17:0/a-15:0); enzyme: Cardiolipin synthase (CRLS1)

Linked pathways:
Glycolysis via Dihydroxyacetone phosphate

Proteins:
Phosphatidate cytidylyltransferase 2 (CDS2, O95674); Cardiolipin synthase (CRLS1, Q9UJA2); CDP-diacylglycerol--glycerol-3-phosphate 3-phosphatidyltransferase, mitochondrial (PGS1, Q32NB8); Glycerol-3-phosphate acyltransferase 1, mitochondrial (GPAM, Q9HCL2); Glycerol-3-phosphate dehydrogenase [NAD(+)], cytoplasmic (GPD1, P21695); Phosphatidylglycerophosphatase and protein-tyrosine phosphatase 1 (PTPMT1, Q8WUK0); 1-acyl-sn-glycerol-3-phosphate acyltransferase epsilon (AGPAT5, Q9NUQ2)

Metabolites:
Anteisoheptadecanoyl-CoA; CDP-DG(a-17:0/a-15:0); CDP-DG(i-13:0/a-17:0); CL(i-13:0/a-17:0/a-17:0/a-15:0); Coenzyme A; Cytidine monophosphate; Cytidine triphosphate; Dihydroxyacetone phosphate; Glycerol 3-phosphate; Hydrogen Ion; Isotridecanoyl-CoA; LPA(i-13:0/0:0); NAD; NADH; PA(i-13:0/a-17:0); PG(i-13:0/a-17:0); PGP(i-13:0/a-17:0); Phosphate; Pyrophosphate; Water

References:
PMID 16678169, PMID 21173190, PMID 22409430, PMID 18238778, PMID 16460752, PMID 24549054, PMID 7772607, PMID 14702039, PMID 17974005